A KEGG organism pathway
Organism: Cellvibrio sp. KY-YJ-3 (Prokaryotes > Bacteria > other Gammaproteobacteria > Cellvibrio)
Projected from a reference pathway through KEGG orthologs, so not all of it need apply to this organism.

[Reaction sequence 1]
1) 5-Phospho-alpha-D-ribose 1-diphosphate + L-Glutamine => 5-Phosphoribosylamine. 5-Phosphoribosylamine + Diphosphate + L-Glutamate <=> L-Glutamine + 5-Phospho-alpha-D-ribose 1-diphosphate + H2O (R01072, EC 2.4.2.14). Catalysed by amidophosphoribosyltransferase: D0B88_14720.
2) 5-Phosphoribosylamine => 5'-Phosphoribosylglycinamide. ATP + 5-Phosphoribosylamine + Glycine <=> ADP + Orthophosphate + 5'-Phosphoribosylglycinamide (R04144, EC 6.3.4.13). Catalysed by phosphoribosylamine---glycine ligase: D0B88_09465.
3) 5'-Phosphoribosylglycinamide => 5'-Phosphoribosyl-N-formylglycinamide. 10-Formyltetrahydrofolate + 5'-Phosphoribosylglycinamide <=> Tetrahydrofolate + 5'-Phosphoribosyl-N-formylglycinamide (R04325, EC 2.1.2.2). Catalysed by phosphoribosylglycinamide formyltransferase 1: D0B88_15605.
4) 5'-Phosphoribosyl-N-formylglycinamide => 2-(Formamido)-N1-(5'-phosphoribosyl)acetamidine. ATP + 5'-Phosphoribosyl-N-formylglycinamide + L-Glutamine + H2O <=> ADP + Orthophosphate + 2-(Formamido)-N1-(5'-phosphoribosyl)acetamidine + L-Glutamate (R04463, EC 6.3.5.3). Catalysed by phosphoribosylformylglycinamidine synthase: D0B88_16120.
5) 2-(Formamido)-N1-(5'-phosphoribosyl)acetamidine => Aminoimidazole ribotide. ATP + 2-(Formamido)-N1-(5'-phosphoribosyl)acetamidine <=> ADP + Orthophosphate + Aminoimidazole ribotide (R04208, EC 6.3.3.1). Catalysed by phosphoribosylformylglycinamidine cyclo-ligase: D0B88_15600.
6) Aminoimidazole ribotide => 5-Carboxyamino-1-(5-phospho-D-ribosyl)imidazole. ATP + Aminoimidazole ribotide + HCO3- <=> ADP + Orthophosphate + 5-Carboxyamino-1-(5-phospho-D-ribosyl)imidazole (R07404, EC 6.3.4.18). Catalysed by 5-(carboxyamino)imidazole ribonucleotide synthase: D0B88_17860.
7) 5-Carboxyamino-1-(5-phospho-D-ribosyl)imidazole <=> 1-(5-Phospho-D-ribosyl)-5-amino-4-imidazolecarboxylate (R07405, EC 5.4.99.18). Catalysed by 5-(carboxyamino)imidazole ribonucleotide mutase: purE (D0B88_17855).
8) 1-(5-Phospho-D-ribosyl)-5-amino-4-imidazolecarboxylate <=> 1-(5'-Phosphoribosyl)-5-amino-4-(N-succinocarboxamide)-imidazole. ATP + 1-(5-Phospho-D-ribosyl)-5-amino-4-imidazolecarboxylate + L-Aspartate <=> ADP + Orthophosphate + 1-(5'-Phosphoribosyl)-5-amino-4-(N-succinocarboxamide)-imidazole (R04591, EC 6.3.2.6). Catalysed by phosphoribosylaminoimidazole-succinocarboxamide synthase: D0B88_09140.
9) 1-(5'-Phosphoribosyl)-5-amino-4-(N-succinocarboxamide)-imidazole <=> 1-(5'-Phosphoribosyl)-5-amino-4-imidazolecarboxamide. 1-(5'-Phosphoribosyl)-5-amino-4-(N-succinocarboxamide)-imidazole <=> Fumarate + 1-(5'-Phosphoribosyl)-5-amino-4-imidazolecarboxamide (R04559, EC 4.3.2.2). Catalysed by adenylosuccinate lyase: D0B88_10900.
10) 1-(5'-Phosphoribosyl)-5-amino-4-imidazolecarboxamide => 1-(5'-Phosphoribosyl)-5-formamido-4-imidazolecarboxamide. 10-Formyltetrahydrofolate + 1-(5'-Phosphoribosyl)-5-amino-4-imidazolecarboxamide <=> Tetrahydrofolate + 1-(5'-Phosphoribosyl)-5-formamido-4-imidazolecarboxamide (R04560, EC 2.1.2.3). Catalysed by phosphoribosylaminoimidazolecarboxamide formyltransferase / IMP cyclohydrolase: purH (D0B88_09470).
11) 1-(5'-Phosphoribosyl)-5-formamido-4-imidazolecarboxamide <=> IMP. IMP + H2O <=> 1-(5'-Phosphoribosyl)-5-formamido-4-imidazolecarboxamide (R01127, EC 3.5.4.10). Catalysed by phosphoribosylaminoimidazolecarboxamide formyltransferase / IMP cyclohydrolase: purH.

[Reaction sequence 2 (genes listed for only part of it)]
1) AMP => IMP. Reaction R00181. No gene is listed for this step.
2) IMP => Inosine. IMP + H2O <=> Inosine + Orthophosphate (R01126, EC 3.1.3.5, 3.1.3.-). Catalysed by 5'-nucleotidase: D0B88_13705; GMP/IMP 5'-nucleotidase: D0B88_05575.
3) From the substrate of step 1: AMP => Adenosine. AMP + H2O <=> Adenosine + Orthophosphate (R00183, EC 3.1.3.5). Catalysed by 5'-nucleotidase: D0B88_13705.
4) Adenosine => Inosine. Adenosine + H2O <=> Inosine + Ammonia (R01560, EC 3.5.4.4). Catalysed by adenosine deaminase: D0B88_01655; purine-nucleoside/S-methyl-5'-thioadenosine phosphorylase / adenosine deaminase: pgeF (D0B88_01150).
5) Inosine <=> Hypoxanthine. Inosine + Orthophosphate <=> Hypoxanthine + alpha-D-Ribose 1-phosphate (R01863, EC 2.4.2.1). Catalysed by purine-nucleoside/S-methyl-5'-thioadenosine phosphorylase / adenosine deaminase: pgeF; purine/pyrimidine-nucleoside phosphorylase: D0B88_13805.
6) Hypoxanthine => Xanthine. Hypoxanthine + NAD+ + H2O <=> Xanthine + NADH + H+ (R01768, EC 1.17.1.4). Catalysed by xanthine dehydrogenase small subunit: xdhA (D0B88_01775); xanthine dehydrogenase large subunit: xdhB (D0B88_01770).
7) Xanthine => Urate. Xanthine + NAD+ + H2O <=> Urate + NADH + H+ (R02103, EC 1.17.1.4). Catalysed by xanthine dehydrogenase small subunit: xdhA; xanthine dehydrogenase large subunit: xdhB.

[Reaction sequence 3]
1) IMP => Xanthosine 5'-phosphate. IMP + NAD+ + H2O <=> Xanthosine 5'-phosphate + NADH + H+ (R01130, EC 1.1.1.205). Catalysed by IMP dehydrogenase: D0B88_11350.
2) Xanthosine 5'-phosphate => GMP. ATP + Xanthosine 5'-phosphate + Ammonia <=> AMP + Diphosphate + GMP (R01230, EC 6.3.5.2). Catalysed by GMP synthase (glutamine-hydrolysing): D0B88_11355. Alternatively: ATP + Xanthosine 5'-phosphate + L-Glutamine + H2O <=> AMP + Diphosphate + GMP + L-Glutamate (R01231, EC 6.3.5.2). Catalysed by GMP synthase (glutamine-hydrolysing): D0B88_11355.
3) GMP <=> GDP. ATP + GMP <=> ADP + GDP (R00332, EC 2.7.4.8). Catalysed by guanylate kinase: D0B88_05015.
4) GDP <=> GTP. ATP + GDP <=> ADP + GTP (R00330, EC 2.7.4.6). Catalysed by nucleoside-diphosphate kinase: D0B88_15405.

[Reaction sequence 4]
1) IMP => N6-(1,2-Dicarboxyethyl)-AMP. GTP + IMP + L-Aspartate <=> GDP + Orthophosphate + N6-(1,2-Dicarboxyethyl)-AMP (R01135, EC 6.3.4.4). Catalysed by adenylosuccinate synthase: D0B88_06995.
2) N6-(1,2-Dicarboxyethyl)-AMP => AMP. N6-(1,2-Dicarboxyethyl)-AMP <=> Fumarate + AMP (R01083, EC 4.3.2.2). Catalysed by adenylosuccinate lyase: D0B88_10900.
3) AMP <=> ADP. ATP + AMP <=> 2 ADP (R00127, EC 2.7.4.3). Catalysed by adenylate kinase: D0B88_11395.
4) ADP <=> ATP. ATP + NDP <=> ADP + Nucleoside triphosphate (R00331, EC 2.7.4.6). Catalysed by nucleoside-diphosphate kinase: D0B88_15405.

[Reaction sequence 5]
1) ADP => dADP. dADP + Thioredoxin disulfide + H2O <=> Thioredoxin + ADP (R02017, EC 1.17.4.1). Catalysed by ribonucleoside-diphosphate reductase alpha chain: D0B88_14545; ribonucleoside-diphosphate reductase beta chain: D0B88_14550.
2) dADP <=> dATP. ATP + dADP <=> ADP + dATP (R01137, EC 2.7.4.6). Catalysed by nucleoside-diphosphate kinase: D0B88_15405.
3) New starting compound: GDP => dGDP. dGDP + Thioredoxin disulfide + H2O <=> GDP + Thioredoxin (R02019, EC 1.17.4.1). Catalysed by ribonucleoside-diphosphate reductase alpha chain: D0B88_14545; ribonucleoside-diphosphate reductase beta chain: D0B88_14550.
4) dGDP <=> dGTP. ATP + dGDP <=> ADP + dGTP (R01857, EC 2.7.4.6). Catalysed by nucleoside-diphosphate kinase: D0B88_15405.
5) New starting compound: CDP => dCDP. dCDP + Thioredoxin disulfide + H2O <=> Thioredoxin + CDP (R02024, EC 1.17.4.1). Catalysed by ribonucleoside-diphosphate reductase alpha chain: D0B88_14545; ribonucleoside-diphosphate reductase beta chain: D0B88_14550.
6) dCDP => dCTP. ATP + dCDP <=> ADP + dCTP (R02326, EC 2.7.4.6). Catalysed by nucleoside-diphosphate kinase: D0B88_15405.
7) New starting compound: UDP => dUDP. dUDP + Thioredoxin disulfide + H2O <=> Thioredoxin + UDP (R02018, EC 1.17.4.1). Catalysed by ribonucleoside-diphosphate reductase alpha chain: D0B88_14545; ribonucleoside-diphosphate reductase beta chain: D0B88_14550.
8) dUDP => dUTP. ATP + dUDP <=> ADP + dUTP (R02331, EC 2.7.4.6). Catalysed by nucleoside-diphosphate kinase: D0B88_15405.

[Reaction sequence 6]
1) GMP => Guanosine. GMP + H2O <=> Guanosine + Orthophosphate (R01227, EC 3.1.3.5, 3.1.3.-). Catalysed by 5'-nucleotidase: D0B88_13705; GMP/IMP 5'-nucleotidase: D0B88_05575.
2) Guanosine <=> Guanine. Guanosine + Orthophosphate <=> Guanine + alpha-D-Ribose 1-phosphate (R02147, EC 2.4.2.1). Catalysed by purine-nucleoside/S-methyl-5'-thioadenosine phosphorylase / adenosine deaminase: pgeF; purine/pyrimidine-nucleoside phosphorylase: D0B88_13805.
3) Guanine => Xanthine. Guanine + H2O <=> Xanthine + Ammonia (R01676, EC 3.5.4.3). Catalysed by guanine deaminase: guaD (D0B88_01750).
4) Xanthine => Urate. Reaction R02103 (xdhA, xdhB), as in step 7 of reaction sequence 2.

[Reaction sequence 7 (genes listed for only part of it)]
1) Xanthine => Urate. Reaction R02103 (xdhA, xdhB), as in step 7 of reaction sequence 2.
2) Urate => 5-Hydroxyisourate. Reaction R02106 or R09514. No gene is listed for this step.
3) 5-Hydroxyisourate => 5-Hydroxy-2-oxo-4-ureido-2,5-dihydro-1H-imidazole-5-carboxylate. 5-Hydroxyisourate + H2O <=> 5-Hydroxy-2-oxo-4-ureido-2,5-dihydro-1H-imidazole-5-carboxylate (R06601, EC 3.5.2.17). Catalysed by 5-hydroxyisourate hydrolase: uraH (D0B88_01755).
4) 5-Hydroxy-2-oxo-4-ureido-2,5-dihydro-1H-imidazole-5-carboxylate => (S)-Allantoin. 5-Hydroxy-2-oxo-4-ureido-2,5-dihydro-1H-imidazole-5-carboxylate <=> (S)-Allantoin + CO2 (R06604, EC 4.1.1.97). Catalysed by 2-oxo-4-hydroxy-4-carboxy-5-ureidoimidazoline decarboxylase: uraD (D0B88_01760).
5) (S)-Allantoin <=> Allantoate. (S)-Allantoin + H2O <=> Allantoate (R02425, EC 3.5.2.5). Catalysed by allantoinase: puuE (D0B88_01660).
6) Allantoate <=> Urea. Reaction R02422. No gene is listed for this step.

[Further reactions]
  D-Ribose 5-phosphate => 5-Phospho-alpha-D-ribose 1-diphosphate. ATP + D-Ribose 5-phosphate <=> AMP + 5-Phospho-alpha-D-ribose 1-diphosphate (R01049, EC 2.7.6.1). Catalysed by ribose-phosphate pyrophosphokinase: D0B88_00370.
  AMP => Adenine. AMP + H2O <=> Adenine + D-Ribose 5-phosphate (R00182, EC 3.2.2.4). Catalysed by pyrimidine/purine-5'-nucleotide nucleosidase: D0B88_09985.
  Adenine => Hypoxanthine. Adenine + H2O <=> Hypoxanthine + Ammonia (R01244, EC 3.5.4.2). Catalysed by adenine deaminase: D0B88_01585, add (D0B88_01550).
  dAMP <=> dADP. ATP + dAMP <=> ADP + dADP (R01547, EC 2.7.4.3). Catalysed by adenylate kinase: D0B88_11395.
  dAMP <=> Deoxyadenosine. dAMP + H2O <=> Deoxyadenosine + Orthophosphate (R02088, EC 3.1.3.5). Catalysed by 5'-nucleotidase: D0B88_13705.
  Deoxyadenosine => Deoxyinosine. Deoxyadenosine + H2O <=> Deoxyinosine + Ammonia (R02556, EC 3.5.4.4). Catalysed by adenosine deaminase: D0B88_01655.
  Adenosine <=> Adenine. Adenosine + Orthophosphate <=> Adenine + alpha-D-Ribose 1-phosphate (R01561, EC 2.4.2.1). Catalysed by purine-nucleoside/S-methyl-5'-thioadenosine phosphorylase / adenosine deaminase: pgeF; purine/pyrimidine-nucleoside phosphorylase: D0B88_13805.
  Xanthosine 5'-phosphate => Xanthosine. Xanthosine 5'-phosphate + H2O <=> Xanthosine + Orthophosphate (R02719, EC 3.1.3.5). Catalysed by 5'-nucleotidase: D0B88_13705.
  Xanthosine <=> Xanthine. Xanthosine + Orthophosphate <=> Xanthine + alpha-D-Ribose 1-phosphate (R02297, EC 2.4.2.1). Catalysed by purine/pyrimidine-nucleoside phosphorylase: D0B88_13805.
  Allantoate => (S)-Ureidoglycine. Allantoate + H2O <=> (S)-Ureidoglycine + Ammonia + CO2 (R02423, EC 3.5.3.9). Catalysed by allantoate deiminase: D0B88_01580.
  Oxamate => Oxalate + Ammonia. Oxamate + H2O <=> Oxalate + Ammonia (R11617, EC 3.5.1.126). Catalysed by oxamate amidohydrolase: D0B88_01600.
  (S)-Ureidoglycine => Glycine + Oxalureate. (S)-Ureidoglycine + Glyoxylate <=> Glycine + Oxalureate (R10908, EC 2.6.1.112). Catalysed by (S)-ureidoglycine---glyoxylate transaminase: D0B88_01590.
  P1,P4-Bis(5'-adenosyl)tetraphosphate => ADP. P1,P4-Bis(5'-adenosyl)tetraphosphate + H2O <=> 2 ADP (R00125, EC 3.6.1.41). Catalysed by bis(5'-nucleosyl)-tetraphosphatase (symmetrical): D0B88_07245.
  ATP => AMP. ATP + H2O <=> AMP + Diphosphate (R00087, EC 3.6.1.9). Catalysed by nucleoside triphosphate diphosphatase: D0B88_16770.
  ATP => 3',5'-Cyclic AMP. ATP <=> 3',5'-Cyclic AMP + Diphosphate (R00089, EC 4.6.1.1). Catalysed by adenylate cyclase: D0B88_10425, D0B88_00710, D0B88_15510; adenylate cyclase, class 1: D0B88_05650.
  3',5'-Cyclic AMP => AMP. 3',5'-Cyclic AMP + H2O <=> AMP (R00191, EC 3.1.4.53). Catalysed by 3',5'-cyclic-AMP phosphodiesterase: D0B88_09580.
  dGTP => dGMP. dGTP + H2O <=> dGMP + Diphosphate (R01855, EC 3.6.1.-). Catalysed by XTP/dITP diphosphohydrolase: D0B88_03370.
  dGMP <=> Deoxyguanosine. dGMP + H2O <=> Deoxyguanosine + Orthophosphate (R01968, EC 3.1.3.5). Catalysed by 5'-nucleotidase: D0B88_13705.
  dGMP <=> dGDP. ATP + dGMP <=> ADP + dGDP (R02090, EC 2.7.4.8). Catalysed by guanylate kinase: D0B88_05015.
  N6-Succino-2-amino-2'-deoxyadenylate => dZMP. N6-Succino-2-amino-2'-deoxyadenylate <=> dZMP + Fumarate (R12851, EC 4.3.2.2). Catalysed by adenylosuccinate lyase: D0B88_10900.
  dZMP => dZDP. dZMP + ATP <=> dZDP + ADP (R12852, EC 2.7.4.8). Catalysed by guanylate kinase: D0B88_05015.
  dZDP => dZTP. dZDP + ATP <=> dZTP + ADP (R12853, EC 2.7.4.6). Catalysed by nucleoside-diphosphate kinase: D0B88_15405.
  dGTP => Deoxyguanosine. dGTP + H2O <=> Deoxyguanosine + Triphosphate (R01856, EC 3.1.5.1). Catalysed by dGTPase: D0B88_08840.
  GTP => GMP. GTP + H2O <=> GMP + Diphosphate (R00426, EC 3.6.1.9). Catalysed by nucleoside triphosphate diphosphatase: D0B88_16770.
  GTP => Guanosine 3'-diphosphate 5'-triphosphate. ATP + GTP <=> AMP + Guanosine 3'-diphosphate 5'-triphosphate (R00429, EC 2.7.6.5). Catalysed by GTP pyrophosphokinase: D0B88_16775; GTP diphosphokinase / guanosine-3',5'-bis(diphosphate) 3'-diphosphatase: D0B88_05005.
  Guanosine 3'-diphosphate 5'-triphosphate <=> Guanosine 3',5'-bis(diphosphate). Guanosine 3'-diphosphate 5'-triphosphate + H2O <=> Guanosine 3',5'-bis(diphosphate) + Orthophosphate (R03409, EC 3.6.1.11, 3.6.1.40). Catalysed by exopolyphosphatase / guanosine-5'-triphosphate,3'-diphosphate pyrophosphatase: D0B88_04595.
  Guanosine 3',5'-bis(diphosphate) <=> GDP. Guanosine 3',5'-bis(diphosphate) + H2O <=> GDP + Diphosphate (R00336, EC 3.1.7.2). Catalysed by GTP diphosphokinase / guanosine-3',5'-bis(diphosphate) 3'-diphosphatase: D0B88_05005.
  GTP => 3',5'-Cyclic GMP. GTP <=> 3',5'-Cyclic GMP + Diphosphate (R00434, EC 4.6.1.1). Catalysed by adenylate cyclase: D0B88_10425, D0B88_00710, D0B88_15510; adenylate cyclase, class 1: D0B88_05650.
  IDP <=> ITP. ATP + IDP <=> ADP + ITP (R00722, EC 2.7.4.6). Catalysed by nucleoside-diphosphate kinase: D0B88_15405.
  ITP => IMP. ITP + H2O <=> IMP + Diphosphate (R00720, EC 3.6.1.66). Catalysed by XTP/dITP diphosphohydrolase: D0B88_03370; nucleoside triphosphate diphosphatase: D0B88_16770.
  ADP-ribose => D-Ribose 5-phosphate. ADP-ribose + H2O <=> AMP + D-Ribose 5-phosphate (R01054, EC 3.6.1.13, 3.6.1.-). Catalysed by ADP-ribose diphosphatase: D0B88_09570, D0B88_05515; ADP compounds hydrolase: nudE (D0B88_05580).
  alpha-D-Ribose 1-phosphate <=> D-Ribose 5-phosphate (R01057, EC 5.4.2.2). Catalysed by phosphoglucomutase: D0B88_13470; phosphomannomutase / phosphoglucomutase: D0B88_03325.
  XTP => Xanthosine 5'-phosphate. XTP + H2O <=> Xanthosine 5'-phosphate + Diphosphate (R02720, EC 3.6.1.66). Catalysed by XTP/dITP diphosphohydrolase: D0B88_03370.
  dIDP <=> dITP. ATP + dIDP <=> ADP + dITP (R03530, EC 2.7.4.6). Catalysed by nucleoside-diphosphate kinase: D0B88_15405.
  dITP => 2'-Deoxyinosine 5'-phosphate. dITP + H2O <=> 2'-Deoxyinosine 5'-phosphate + Diphosphate (R03531, EC 3.6.1.66). Catalysed by XTP/dITP diphosphohydrolase: D0B88_03370.
  Sulfate => Adenylyl sulfate. ATP + Sulfate <=> Diphosphate + Adenylyl sulfate (R00529, EC 2.7.7.4). Catalysed by sulfate adenylyltransferase subunit 1: cysN (D0B88_12685); sulfate adenylyltransferase subunit 2: cysD (D0B88_12680).
  Adenylyl sulfate => 3'-Phosphoadenylyl sulfate. ATP + Adenylyl sulfate <=> ADP + 3'-Phosphoadenylyl sulfate (R00509, EC 2.7.1.25). Catalysed by adenylylsulfate kinase: cysC (D0B88_03030), cysC (D0B88_11080).

This pathway is Purine metabolism - Cellvibrio sp. KY-YJ-3.
KEGG pathway cek00230
Class: Metabolism > Nucleotide metabolism

[Modules complete in this genome]
  De novo purine biosynthesis, PRPP + glutamine => IMP (M00048)
  Adenine ribonucleotide biosynthesis, IMP => ADP,ATP (M00049)
  Guanine ribonucleotide biosynthesis, IMP => GDP,GTP (M00050)
  Deoxyribonucleotide biosynthesis, ADP/GDP/CDP/UDP => dATP/dGTP/dCTP/dUTP (M00053)
  PRPP biosynthesis, ribose-5P => PRPP (M00005)
  Guanine ribonucleotide degradation, GMP => Urate (M00959)
  Adenine ribonucleotide degradation, AMP => Urate (M00958)
